One subsystem of 2702.335 (emmamglass/bacterialvaginosis_interactions), a genome-scale metabolic model of Gardnerella vaginalis: 8 reactions and 9 genes.
The model file names no subsystems; reactions are grouped by the subsystem or pathway that their identifiers have in BiGG, VMH, KEGG or MetaCyc, so a group may be only a fragment of its pathway.
Gene identifiers with a prefix, such as fpra:CG447_11805, appear to be sequence matches in KEGG and can belong to other species.

- S-Adenosyl-L-methionine + Cobalt-precorrin 5B <-> S-Adenosyl-homocysteine + Cobalt-precorrin 6 + H+ in the cytosol. S-Adenosyl-L-Methionine:Cobalt-Precorrin-5B (C1)-Methyltransferase (EC 2.1.1.195), encoded by fpra:CG447_11805 or pth:PTH_0951.
- alpha-Ribazole 5'-phosphate + H2O -> alpha-Ribazole + Phosphate in the cytosol. alpha-ribazole 5-phosphate phosphatase (EC 3.1.3.73), encoded by cjk:jk0669.
- Adenosyl cobyrinate diamide + 4 H2O + 4 ATP + 4 L-Glutamine <-> Adenosylcobyric acid + 4 ADP + 4 Phosphate + 4 L-Glutamate + 4 H+ in the cytosol. adenosylcobyric acid synthase (glutamine-hydrolysing) (EC 6.3.5.10), encoded by dho:Dia5BBH33_09520.
- L-Glutamate1-semialdehyde <-> 5-Aminolevulinate in the cytosol. (S)-4-Amino-5-oxopentanoate 4,5-aminomutase (EC 5.4.3.8), encoded by ckp:ckrop_1905.
- Co2+ + Sirohydrochlorin <-> Cobalt-precorrin 2 + 2 H+ in the cytosol. Anaerobic Cobalt Chelatase (EC 4.99.1.3), encoded by kal:KALB_1452.
- CoproporphyrinogenIII + 2 S-Adenosyl-L-methionine <-> ProtoporphyrinogenIX + 2 5'-Deoxyadenosine + 2 CO2 + 2 L-Methionine in the cytosol. Coproporphyrinogen-Iii:S-Adenosyl-L-Methionine Oxidoreductase(Decarboxylating) (EC 1.3.98.3, 1.3.99.22), encoded by dfo:Dform_00671.
- 3 O2 + ProtoporphyrinogenIX <-> 3 H2O2 + Protoporphyrin in the cytosol. Protoporphyrinogen Oxidase (EC 1.3.3.4), no gene assigned.
- Mg + Protoporphyrin + H2O + ATP <-> Mg-protoporphyrin IX + ADP + Phosphate + 3 H+ in the cytosol. Magnesium-protoporphyrin IX chelatase (EC 6.6.1.1), encoded by mka:MK0192 or ssan:NX02_18490.

Genes: fpra:CG447_11805, pth:PTH_0951, cjk:jk0669, mka:MK0192, ssan:NX02_18490, dho:Dia5BBH33_09520, ckp:ckrop_1905, kal:KALB_1452, dfo:Dform_00671

Subsystem: Porphyrin and chlorophyll metabolism